De Novo Triacylglycerol Biosynthesis TG(18:2(9Z,12Z)/18:2(9Z,12Z)/22:5(4Z,7Z,10Z,13Z,16Z)) (SMP0090667, PW091687)

Organism: Rattus norvegicus
Category: Metabolic

Summary:
A triglyceride (TG, triacylglycerol, TAG, or triacylglyceride) is an ester derived from glycerol and three fatty acids. Triglycerides are the main constituents of body fat in humans and other animals, as well as vegetable fat. They are also present in the blood to enable the bidirectional transference of adipose fat and blood glucose from the liver, and are a major component of human skin oils (Wikipedia). De novo biosynthesis of triglycerides is also known as the phosphatidic acid pathway, and it is mainly associated with the liver and adipose tissue. All membrane-localized enzymes are coloured dark green in the image. First, dihydroxyacetone phosphate (or glycerone phosphate) from glycolysis is used by the cytosolic enzyme glycerol-3-phosphate dehydrogenase [NAD(+)] to synthesize sn-glycerol 3-phosphate. Second, the mitochondrial outer membrane enzyme glycerol-3-phosphate acyltransferase esterifies an acyl-group to the sn-1 position of sn-glycerol 3-phosphate to form 1-acyl-sn-glycerol 3-phosphate (lysophosphatidic acid or LPA). The next three steps are localized to the endoplasmic reticulum membrane. The enzyme 1-acyl-sn-glycerol-3-phosphate acyltransferase converts LPA into phosphatidic acid (1,2-diacyl-sn-glycerol 3-phosphate) by esterifying an acyl-group to the sn-2 position of the glycerol backbone. Next, magnesium-dependent phosphatidate phosphatase catalyzes the conversion of phosphatidic acid into diacylglycerol. Last, the enzyme diacylglycerol O-acyltransferase synthesizes triacylglycerol from diacylglycerol and a fatty acyl-CoA.

Proteins:
Glycerol-3-phosphate dehydrogenase [NAD(+)] (Gpd1l, D3ZAP9); Glycerol-3-phosphate acyltransferase 2, mitochondrial (Gpat2, D3ZI76); 1-acylglycerol-3-phosphate O-acyltransferase 1; Lipin 2; Diacylglycerol O-acyltransferase 1 (Dgat1, Q9ERM3)

Metabolites:
Coenzyme A; DG(18:2(9Z,12Z)/18:2(9Z,12Z)/0:0); Dihydroxyacetone phosphate; Glycerol 3-phosphate; Hydrogen Ion; LPA(18:2(9Z,12Z)/0:0); Linoleoyl-CoA; NAD; NADH; Osbondoyl-CoA; PA(18:2(9Z,12Z)/18:2(9Z,12Z)); Phosphate; TG(18:2(9Z,12Z)/18:2(9Z,12Z)/22:5(4Z,7Z,10Z,13Z,16Z)); Water

Reactions:
1. NADH + Dihydroxyacetone phosphate + Hydrogen Ion => NAD + Glycerol 3-phosphate; catalyst: Glycerol-3-phosphate dehydrogenase [NAD(+)], cytoplasmic (Gpd1l)
2. Linoleoyl-CoA + Glycerol 3-phosphate => Coenzyme A + LPA(18:2(9Z,12Z)/0:0); catalyst: Glycerol-3-phosphate acyltransferase 2, mitochondrial (Gpat2)
3. Transport: LPA(18:2(9Z,12Z)/0:0) [Mitochondrial Outer Membrane] => LPA(18:2(9Z,12Z)/0:0) [Endoplasmic Reticulum Membrane]
4. Linoleoyl-CoA + LPA(18:2(9Z,12Z)/0:0) => Coenzyme A + PA(18:2(9Z,12Z)/18:2(9Z,12Z)); catalyst: 1-acylglycerol-3-phosphate O-acyltransferase 1
5. Water + PA(18:2(9Z,12Z)/18:2(9Z,12Z)) => DG(18:2(9Z,12Z)/18:2(9Z,12Z)/0:0) + Phosphate; catalyst: Lipin 2
6. DG(18:2(9Z,12Z)/18:2(9Z,12Z)/0:0) + Osbondoyl-CoA => Coenzyme A + TG(18:2(9Z,12Z)/18:2(9Z,12Z)/22:5(4Z,7Z,10Z,13Z,16Z)); catalyst: Diacylglycerol O-acyltransferase (Dgat1)

Linked pathways:
Glycolysis via Dihydroxyacetone phosphate